One subsystem of KBase model GCF_000024865.1, a genome-scale metabolic model of Streptosporangium roseum DSM 43021: 3 reactions and 2 genes.
The model file names no subsystems; reactions are grouped by the subsystem or pathway that their identifiers have in BiGG, VMH, KEGG or MetaCyc, so a group may be only a fragment of its pathway.

- H2O [cytosol] => H2O [extracellular space]. H2Ot5, no gene assigned.
- L-Glutamate [extracellular space] + H+ [extracellular space] <=> L-Glutamate [cytosol] + H+ [cytosol]. GLUt2, encoded by SROS_RS13805.
- L-Lysine [cytosol] + H+ [extracellular space] <=> L-Lysine [extracellular space] + H+ [cytosol]. L-lysine transport out via proton antiport reversible, encoded by SROS_RS00865.

Genes: SROS_RS13805, SROS_RS00865

Subsystem: Transport, Vacuolar